One subsystem of H. sapiens Recon 1 (pascalaldo/bigg_models_data), a genome-scale metabolic model of Homo sapiens: 15 reactions and 30 genes.

1. glyoxylate oxidase, EC 1.2.3.5
   Glyoxylate + H2O + NAD+ => 2 H+ + NADH + Oxalate  (cytosol)
   Genes: (LDHD) or (UEVLD) or (LDHC) or (LDHAL6A) or (LDHAL6B) or (LDHB) or (LDHA) or (LDHC) or (LDHD) or (LDHA and LDHB)
   Evidence: PMID 12768081, 9783918, 9038835, 9604807

2. Glycolate dehydrogenase (NADP), EC 1.1.1.26
   Glyoxylate + H+ + NADPH => Glycolate + NADP+  (cytosol)
   Genes: GRHPR
   Evidence: PMID 2689175, 15240345, 1252411

3. Glycolate dehydrogenase (NADP), mitochondrial, EC 1.1.1.79
   Glyoxylate + H+ + NADPH => Glycolate + NADP+  (mitochondria)
   Evidence: PMID 15240345, 1252411, 15849464

4. Glycolate oxidase, peroxisome, EC 1.1.3.15
   Glycolate + O2 => Glyoxylate + Hydrogen peroxide  (peroxisome)
   Genes: (HAO2) or (HAO2) or (HAO1)
   Evidence: PMID 4705431, 10777549, 9038835

5. glyoxylate oxidase, peroxisomal, EC 1.2.3.5
   Glyoxylate + H2O + O2 => H+ + Hydrogen peroxide + Oxalate  (peroxisome)
   Genes: (HAO2) or (HAO2) or (HAO1)
   Evidence: PMID 4705431, 10777549, 9038835

6. hydroxypyruvate decarboxylase, EC 4.1.1.40
   H+ + Hydroxypyruvate => CO2 + Glycolaldehyde  (cytosol)
   Evidence: PMID 3778681

7. D-Fructose 1-phosphate D-glyceraldehyde-3-phosphate-lyase, EC 4.1.2.13
   D-Xylulose 1-phosphate <=> Dihydroxyacetone phosphate + Glycolaldehyde  (cytosol)
   Genes: (ALDOA) or (ALDOB) or (ALDOA) or (ALDOA) or (ALDOC)
   Evidence: PMID 6284103, 2996495, 6298387

8. Glycolaldehyde dehydrogenase, EC 1.2.1.21
   Glycolaldehyde + H2O + NAD+ => Glycolate + 2 H+ + NADH  (cytosol)
   Genes: (ALDH3A1) or (ALDH1A3) or (ALDH9A1) or (ALDH3B2) or (ALDH3A2) or (ALDH7A1) or (ALDH1A2) or (ALDH1A2) or (ALDH1A2) or (ALDH3B1) or (ALDH1A1)
   Evidence: PMID 11434452

9. hydroxypyruvate decarboxylase, mitochondria, EC 4.1.1.40
   H+ + Hydroxypyruvate => CO2 + Glycolaldehyde  (mitochondria)
   Evidence: PMID 3778681

10. Glycolaldehyde dehydrogenase, mitochondrial, EC 1.2.1.21
   Glycolaldehyde + H2O + NAD+ => Glycolate + 2 H+ + NADH  (mitochondria)
   Genes: (ALDH5A1) or (ALDH4A1) or (ALDH5A1) or (ALDH2) or (ALDH4A1) or (ALDH1B1) or (ALDH6A1) or (ALDH18A1)
   Evidence: PMID 11434452, 9038835

11. hydroxypyruvate reductase (NADH)
   H+ + Hydroxypyruvate + NADH => (S)-Glycerate + NAD+  (cytosol)
   Genes: (LDHAL6B) or (LDHB and LDHA) or (LDHA) or (LDHD) or (LDHD) or (LDHB) or (LDHAL6A) or (LDHC) or (LDHC)
   Evidence: PMID 5635456, 14635115

12. Hydroxypyruvate reductase (NADPH), EC 1.1.1, 1.1.1.79, 1.1.1.81
   H+ + Hydroxypyruvate + NADPH => (R)-Glycerate + NADP+  (cytosol)
   Genes: GRHPR
   Evidence: PMID 2689175, 9038835

13. glycerate kinase, EC 2.7.1.31
   ATP + (R)-Glycerate => D-Glycerate 2-phosphate + ADP + H+  (cytosol)
   Evidence: PMID 9038835

14. ketohexokinase (D-xylulose), EC 2.7.1.3
   ATP + D-Xylulose => ADP + H+ + D-Xylulose 1-phosphate  (cytosol)
   Genes: (KHK) or (KHK)
   Evidence: PMID 6284103, 2996495, 6298387

15. Phosphoglycolate phosphatase, EC 3.1.3.18
   2-Phosphoglycolate + H2O => Glycolate + Phosphate  (cytosol)
   Genes: PGP
   Evidence: PMID 2164460, 6290284

Genes: ALDOA, ALDOB, ALDOC, ALDH3A1, ALDH1A3, ALDH9A1, ALDH3B2, ALDH3A2, ALDH7A1, ALDH1A2, ALDH3B1, ALDH1A1, ALDH5A1, ALDH4A1, ALDH2, ALDH1B1, ALDH6A1, ALDH18A1, LDHD, UEVLD, LDHC, LDHAL6A, LDHAL6B, LDHB, LDHA, HAO2, HAO1, GRHPR, KHK, PGP

Subsystem: Glyoxylate and Dicarboxylate Metabolism